# Biosynthesis of nucleotide sugars - Gimesia panareensis
KEGG pathway gpn01250
Organism: Gimesia panareensis (Prokaryotes > Bacteria > Planctomycetota > Gimesia)
The steps and any description are KEGG's general ones. This genome's genes are matched to them by orthology.
Class: Pathway map

GDP-D-Rha4N biosynthesis, Fru-6P => GDP-D-Rha4N (module M01006, complete in this genome):
(1) D-Fructose 6-phosphate <=> D-Mannose 6-phosphate. D-Mannose 6-phosphate <=> D-Fructose 6-phosphate (R00772, EC 5.3.1.8). Catalysed by mannose-6-phosphate isomerase: gmuF (Pan110_20940).
(2) D-Mannose 6-phosphate <=> D-Mannose 1-phosphate (R01818, EC 5.4.2.8). Catalysed by phosphomannomutase: algC_1 (Pan110_28260), algC_2 (Pan110_42740).
(3) D-Mannose 1-phosphate => GDP-mannose. GTP + D-Mannose 1-phosphate <=> Diphosphate + GDP-mannose (R00885, EC 2.7.7.13). Catalysed by mannose-1-phosphate guanylyltransferase: manC (Pan110_34060).
(4) GDP-mannose => GDP-4-dehydro-6-deoxy-D-mannose. GDP-mannose <=> GDP-4-dehydro-6-deoxy-D-mannose + H2O (R00888, EC 4.2.1.47). Catalysed by GDPmannose 4,6-dehydratase: gmd (Pan110_30490).
(5) GDP-4-dehydro-6-deoxy-D-mannose => GDP-4-amino-4,6-dideoxy-alpha-D-mannose. GDP-4-amino-4,6-dideoxy-alpha-D-mannose + 2-Oxoglutarate <=> GDP-4-dehydro-6-deoxy-D-mannose + L-Glutamate (R10460, EC 2.6.1.102). Catalysed by perosamine synthetase: epsN (Pan110_17050).

dTDP-L-Rha biosynthesis, Glc-1P => dTDP-L-Rha (module M00793, complete in this genome):
(1) D-Glucose 1-phosphate => dTDP-glucose. dTTP + D-Glucose 1-phosphate <=> Diphosphate + dTDP-glucose (R02328, EC 2.7.7.24). Catalysed by glucose-1-phosphate thymidylyltransferase: rmlA2 (Pan110_44430).
(2) dTDP-glucose => dTDP-4-oxo-6-deoxy-D-glucose. dTDP-glucose <=> dTDP-4-oxo-6-deoxy-D-glucose + H2O (R06513, EC 4.2.1.46). Catalysed by dTDP-glucose 4,6-dehydratase: rfbB_2 (Pan110_24240).
(3) dTDP-4-oxo-6-deoxy-D-glucose <=> dTDP-4-dehydro-beta-L-rhamnose (R06514, EC 5.1.3.13). Catalysed by dTDP-4-dehydrorhamnose 3,5-epimerase: rmlC (Pan110_35390).
(4) dTDP-4-dehydro-beta-L-rhamnose => dTDP-L-rhamnose. dTDP-L-rhamnose + NADP+ <=> dTDP-4-dehydro-beta-L-rhamnose + NADPH + H+ (R02777, EC 1.1.1.133). Catalysed by dTDP-4-dehydrorhamnose reductase: strL (Pan110_52230), Pan110_52800.

CMP-Leg5Ac7Ac biosynthesis, UDP-BacNAc4NAc => CMP-Leg5Ac7Ac (module M01011, complete in this genome):
(1) UDP-N,N'-diacetylbacillosamine => 2,4-Diacetamido-2,4,6-trideoxy-D-mannopyranose. UDP-N,N'-diacetylbacillosamine + H2O <=> UDP + 2,4-Diacetamido-2,4,6-trideoxy-D-mannopyranose (R10187, EC 3.2.1.184). Catalysed by GDP/UDP-N,N'-diacetylbacillosamine 2-epimerase (hydrolysing): legG (Pan110_17080).
(2) 2,4-Diacetamido-2,4,6-trideoxy-D-mannopyranose => N,N'-Diacetyllegionaminate. 2,4-Diacetamido-2,4,6-trideoxy-D-mannopyranose + Phosphoenolpyruvate + H2O <=> N,N'-Diacetyllegionaminate + Orthophosphate (R10304, EC 2.5.1.101). Catalysed by N,N'-diacetyllegionaminate synthase: legI (Pan110_17070).
(3) N,N'-Diacetyllegionaminate => CMP-N,N'-diacetyllegionaminate. CTP + N,N'-Diacetyllegionaminate <=> CMP-N,N'-diacetyllegionaminate + Diphosphate (R10182, EC 2.7.7.82). Catalysed by CMP-N,N'-diacetyllegionaminic acid synthase: neuA (Pan110_17040).

UDP-GlcA/GalA biosynthesis, UDP-Glc => UDP-GlcA => UDP-GalA (module M00999, complete in this genome):
(1) UDP-glucose => UDP-glucuronate. UDP-glucose + H2O + 2 NAD+ <=> UDP-glucuronate + 2 NADH + 2 H+ (R00286, EC 1.1.1.22). Catalysed by UDPglucose 6-dehydrogenase: tuaD (Pan110_24230).
(2) UDP-glucuronate <=> UDP-D-galacturonate (R01385, EC 5.1.3.6). Catalysed by UDP-glucuronate 4-epimerase: Pan110_17140.

UDP-MurNAc biosynthesis, Fru-6P => UDP-MurNAc (module M00995, partly present):
(1) D-Fructose 6-phosphate => D-Glucosamine 6-phosphate. L-Glutamine + D-Fructose 6-phosphate <=> L-Glutamate + D-Glucosamine 6-phosphate (R00768, EC 2.6.1.16). Catalysed by glutamine---fructose-6-phosphate transaminase (isomerizing): glmS_1 (Pan110_43580).
(2) D-Glucosamine 6-phosphate => alpha-D-Glucosamine 1-phosphate. Reaction R02060. No gene is listed for this step.
(3) alpha-D-Glucosamine 1-phosphate => N-Acetyl-alpha-D-glucosamine 1-phosphate. Acetyl-CoA + alpha-D-Glucosamine 1-phosphate <=> CoA + N-Acetyl-alpha-D-glucosamine 1-phosphate (R05332, EC 2.3.1.157). Catalysed by bifunctional UDP-N-acetylglucosamine pyrophosphorylase / glucosamine-1-phosphate N-acetyltransferase: glmU (Pan110_41460).
(4) N-Acetyl-alpha-D-glucosamine 1-phosphate => UDP-N-acetyl-alpha-D-glucosamine. UTP + N-Acetyl-alpha-D-glucosamine 1-phosphate <=> Diphosphate + UDP-N-acetyl-alpha-D-glucosamine (R00416, EC 2.7.7.23). Catalysed by UDP-N-acetylglucosamine/UDP-N-acetylgalactosamine diphosphorylase: Pan110_34050; bifunctional UDP-N-acetylglucosamine pyrophosphorylase / glucosamine-1-phosphate N-acetyltransferase: glmU.
(5) UDP-N-acetyl-alpha-D-glucosamine => UDP-N-acetyl-3-(1-carboxyvinyl)-D-glucosamine. Phosphoenolpyruvate + UDP-N-acetyl-alpha-D-glucosamine <=> UDP-N-acetyl-3-(1-carboxyvinyl)-D-glucosamine + Orthophosphate (R00660, EC 2.5.1.7). Catalysed by UDP-N-acetylglucosamine 1-carboxyvinyltransferase: murA (Pan110_33980).
(6) UDP-N-acetyl-3-(1-carboxyvinyl)-D-glucosamine => UDP-N-acetylmuramate. UDP-N-acetylmuramate + NAD+ <=> UDP-N-acetyl-3-(1-carboxyvinyl)-D-glucosamine + NADH + H+ (R03191, EC 1.3.1.98). Catalysed by UDP-N-acetylmuramate dehydrogenase: murB (Pan110_43250). Alternatively: UDP-N-acetylmuramate + NADP+ <=> UDP-N-acetyl-3-(1-carboxyvinyl)-D-glucosamine + NADPH + H+ (R03192, EC 1.3.1.98). Catalysed by UDP-N-acetylmuramate dehydrogenase: murB.

ADP-LDmanHep biosynthesis, sedoheptulose-7P => ADP-LDmanHep (module M00064, partly present):
(1) Sedoheptulose 7-phosphate <=> D-glycero-beta-D-manno-Heptose 7-phosphate (R05645, EC 5.3.1.28). Catalysed by D-sedoheptulose 7-phosphate isomerase: gmhA (Pan110_44400).
(2) D-glycero-beta-D-manno-Heptose 7-phosphate => D-glycero-beta-D-manno-Heptose 1,7-bisphosphate. ATP + D-glycero-beta-D-manno-Heptose 7-phosphate <=> ADP + D-glycero-beta-D-manno-Heptose 1,7-bisphosphate (R05646, EC 2.7.1.167). Catalysed by D-beta-D-heptose 7-phosphate kinase / D-beta-D-heptose 1-phosphate adenosyltransferase: hldE (Pan110_07050).
(3) D-glycero-beta-D-manno-Heptose 1,7-bisphosphate => D-glycero-beta-D-manno-Heptose 1-phosphate. D-glycero-beta-D-manno-Heptose 1,7-bisphosphate + H2O <=> D-glycero-beta-D-manno-Heptose 1-phosphate + Orthophosphate (R05647, EC 3.1.3.82). Catalysed by D-glycero-D-manno-heptose 1,7-bisphosphate phosphatase: gmhB (Pan110_44410).
(4) D-glycero-beta-D-manno-Heptose 1-phosphate => ADP-D-glycero-beta-D-manno-heptose. ATP + D-glycero-beta-D-manno-Heptose 1-phosphate <=> Diphosphate + ADP-D-glycero-beta-D-manno-heptose (R05644, EC 2.7.7.70). Catalysed by D-beta-D-heptose 7-phosphate kinase / D-beta-D-heptose 1-phosphate adenosyltransferase: hldE.
(5) ADP-D-glycero-beta-D-manno-heptose => ADP-L-glycero-beta-D-manno-heptose. Reaction R05176. No gene is listed for this step.

CMP-KDO biosynthesis, ribulose-5P => CMP-KDO (module M00063, partly present):
(1) D-Ribulose 5-phosphate => D-Arabinose 5-phosphate. D-Arabinose 5-phosphate <=> D-Ribulose 5-phosphate (R01530, EC 5.3.1.13). Catalysed by arabinose-5-phosphate isomerase: kdsD (Pan110_01580).
(2) D-Arabinose 5-phosphate => 3-Deoxy-D-manno-octulosonate 8-phosphate. 3-Deoxy-D-manno-octulosonate 8-phosphate + Orthophosphate <=> Phosphoenolpyruvate + D-Arabinose 5-phosphate + H2O (R03254, EC 2.5.1.55). Catalysed by 2-dehydro-3-deoxyphosphooctonate aldolase (KDO 8-P synthase): kdsA (Pan110_49290).
(3) 3-Deoxy-D-manno-octulosonate 8-phosphate => 3-Deoxy-D-manno-octulosonate. Reaction R03350. No gene is listed for this step.
(4) 3-Deoxy-D-manno-octulosonate => CMP-3-deoxy-D-manno-octulosonate. CTP + 3-Deoxy-D-manno-octulosonate <=> Diphosphate + CMP-3-deoxy-D-manno-octulosonate (R03351, EC 2.7.7.38). Catalysed by 3-deoxy-manno-octulosonate cytidylyltransferase (CMP-KDO synthetase): kpsU (Pan110_33210).

UDP-Glc biosynthesis, Glc => UDP-Glc (module M00549, partly present):
(1) alpha-D-Glucose => alpha-D-Glucose 6-phosphate. ATP + alpha-D-Glucose <=> ADP + alpha-D-Glucose 6-phosphate (R01786, EC 2.7.1.2). Catalysed by glucokinase: glcK_1 (Pan110_48610), glcK_2 (Pan110_57460).
(2) alpha-D-Glucose 6-phosphate => D-Glucose 1-phosphate. D-Glucose 1-phosphate <=> alpha-D-Glucose 6-phosphate (R00959, EC 5.4.2.2). Catalysed by phosphoglucomutase: pgcA (Pan110_08580).
(3) D-Glucose 1-phosphate => UDP-glucose. Reaction R00289. No gene is listed for this step.

GDP-DDmanHep biosynthesis, sedoheptulose-7P => GDP-DDmanHep (module M01028, partly present):
(1) Sedoheptulose 7-phosphate <=> D-glycero-alpha-D-manno-Heptose 7-phosphate (R09769, EC 5.3.1.28). Catalysed by D-sedoheptulose 7-phosphate isomerase: gmhA.
(2) D-glycero-alpha-D-manno-Heptose 7-phosphate => D-glycero-alpha-D-manno-Heptose 1,7-bisphosphate. Reaction R09770. No gene is listed for this step.
(3) D-glycero-alpha-D-manno-Heptose 1,7-bisphosphate => D-glycero-alpha-D-manno-Heptose 1-phosphate. D-glycero-alpha-D-manno-Heptose 1,7-bisphosphate + H2O <=> D-glycero-alpha-D-manno-Heptose 1-phosphate + Orthophosphate (R09771, EC 3.1.3.83). Catalysed by D-glycero-D-manno-heptose 1,7-bisphosphate phosphatase: gmhB.
(4) D-glycero-alpha-D-manno-Heptose 1-phosphate => GDP-D-glycero-alpha-D-manno-heptose. Reaction R09772. No gene is listed for this step.

Further reactions:
* UDP-N-acetyl-alpha-D-glucosamine => UDP-N-acetyl-2-amino-2-deoxy-D-glucuronate. UDP-N-acetyl-alpha-D-glucosamine + 2 NAD+ + H2O <=> UDP-N-acetyl-2-amino-2-deoxy-D-glucuronate + 2 NADH + 2 H+ (R00421, EC 1.1.1.136). Catalysed by UDP-N-acetyl-D-glucosamine dehydrogenase: wbpA (Pan110_06870).
* UDP-N-acetyl-2-amino-2-deoxy-D-glucuronate => UDP-2-acetamido-2-deoxy-alpha-D-ribo-hex-3-uluronate. UDP-N-acetyl-2-amino-2-deoxy-D-glucuronate + NAD+ <=> UDP-2-acetamido-2-deoxy-alpha-D-ribo-hex-3-uluronate + NADH + H+ (R10140, EC 1.1.1.335). Catalysed by UDP-N-acetyl-2-amino-2-deoxyglucuronate dehydrogenase: afr_2 (Pan110_05850).
* N-Acetyl-alpha-D-galactosamine 1-phosphate => UDP-N-acetyl-D-galactosamine. UTP + N-Acetyl-alpha-D-galactosamine 1-phosphate <=> Diphosphate + UDP-N-acetyl-D-galactosamine (R10183, EC 2.7.7.83). Catalysed by UDP-N-acetylglucosamine/UDP-N-acetylgalactosamine diphosphorylase: Pan110_34050.
* UDP-glucuronate => UDP-D-xylose. UDP-glucuronate <=> UDP-D-xylose + CO2 (R01384, EC 4.1.1.35). Catalysed by UDP-glucuronate decarboxylase: Pan110_17130.
* alpha-D-Galactose 1-phosphate => UDP-alpha-D-galactose. UDP-glucose + alpha-D-Galactose 1-phosphate <=> D-Glucose 1-phosphate + UDP-alpha-D-galactose (R00955, EC 2.7.7.12). Catalysed by UDPglucose--hexose-1-phosphate uridylyltransferase: galT (Pan110_41750).
* UDP-N-acetyl-D-mannosamine => UDP-N-acetyl-D-mannosaminouronate. UDP-N-acetyl-D-mannosamine + 2 NAD+ + H2O <=> UDP-N-acetyl-D-mannosaminouronate + 2 NADH + 2 H+ (R03317, EC 1.1.1.336). Catalysed by UDP-N-acetyl-D-mannosaminuronic acid dehydrogenase: ywqF (Pan110_26880).
* UDP-glucose <=> UDP-alpha-D-galactose (R00291, EC 5.1.3.2). Catalysed by UDP-glucose 4-epimerase: galE_1 (Pan110_26870), galE_2 (Pan110_27770), Pan110_41800, strE (Pan110_48000).
* D-Glucose 1-phosphate => ADP-glucose. ATP + D-Glucose 1-phosphate <=> Diphosphate + ADP-glucose (R00948, EC 2.7.7.27). Catalysed by glucose-1-phosphate adenylyltransferase: glgC_1 (Pan110_41860), glgC_2 (Pan110_47860).
* dTDP-6-deoxy-beta-L-talose <=> dTDP-L-rhamnose (R10279, EC 5.1.3.25). Catalysed by dTDP-L-rhamnose 4-epimerase: wbiB (Pan110_41920).
* alpha-D-Glucose 6-phosphate <=> D-Fructose 6-phosphate (R13199, EC 5.3.1.9). Catalysed by glucose-6-phosphate isomerase: pgi (Pan110_03730).
* D-Fructose => D-Fructose 6-phosphate. ATP + D-Fructose <=> ADP + D-Fructose 6-phosphate (R00760, EC 2.7.1.4). Catalysed by fructokinase: kdgK_1 (Pan110_04540).

Modules complete in this genome:
* dTDP-L-Rha biosynthesis, Glc-1P => dTDP-L-Rha (M00793)
* UDP-GlcA/GalA biosynthesis, UDP-Glc => UDP-GlcA => UDP-GalA (M00999)
* GDP-D-Rha4N biosynthesis, Fru-6P => GDP-D-Rha4N (M01006)
* CMP-Leg5Ac7Ac biosynthesis, UDP-BacNAc4NAc => CMP-Leg5Ac7Ac (M01011)
* GDP-Man biosynthesis, Fru-6P => GDP-Man (M01000)
